Fatty acid synthesis in Fusobacterium periodonticum 2_1_31
Subsystem of AGORA 1.03 Fusobacterium periodonticum 2_1_31, a genome-scale metabolic model of Fusobacterium periodonticum 2_1_31. It holds 102 reactions and 10 genes.

reaction | equation | compartment | EC | gene rule | PMID
3OAS100: 3-oxoacyl-[acyl-carrier-protein] synthase (n-C10:0) | proton + Malonyl-[acyl-carrier protein] + Octanoyl-ACP (n-C8:0ACP) -> 3-Oxodecanoyl-[acyl-carrier protein] + acyl carrier protein + carbon dioxide | cytosol | 2.3.1.86 | 469599.3.peg.808 and 469599.3.peg.811 | -
3OAR100: 3-oxoacyl-[acyl-carrier-protein] reductase (n-C10:0) | 3-Oxodecanoyl-[acyl-carrier protein] + proton + Nicotinamide adenine dinucleotide phosphate - reduced <-> (R)-3-Hydroxydecanoyl-[acyl-carrier protein] + Nicotinamide adenine dinucleotide phosphate | cytosol | 1.1.1.100, 2.3.1.-, 2.3.1.85 | 469599.3.peg.1448 or 469599.3.peg.261 or 469599.3.peg.704 or 469599.3.peg.820 | -
3HAD100: 3-hydroxyacyl-[acyl-carrier-protein] dehydratase (n-C10:0) | (R)-3-Hydroxydecanoyl-[acyl-carrier protein] -> Water + trans-Dec-2-enoyl-[acyl-carrier protein] | cytosol | 2.3.1.-, 2.3.1.85, 2.3.1.86 | 469599.3.peg.11 | -
AACPS7: acyl-[acyl-carrier-protein] synthetase  (n-C12:0) | acyl carrier protein + ATP + laurate -> AMP + Dodecanoyl-ACP (n-C12:0ACP) + Diphosphate | cytosol | 6.2.1. | - | -
3OAS140: 3-oxoacyl-[acyl-carrier-protein] synthase (n-C14:0) | Dodecanoyl-ACP (n-C12:0ACP) + proton + Malonyl-[acyl-carrier protein] -> 3-Oxotetradecanoyl-[acyl-carrier protein] + acyl carrier protein + carbon dioxide | cytosol | 2.3.1.86 | 469599.3.peg.808 and 469599.3.peg.811 | -
3OAR140: 3-oxoacyl-[acyl-carrier-protein] reductase (n-C14:0) | 3-Oxotetradecanoyl-[acyl-carrier protein] + proton + Nicotinamide adenine dinucleotide phosphate - reduced <-> (R)-3-Hydroxytetradecanoyl-[acyl-carrier protein] + Nicotinamide adenine dinucleotide phosphate | cytosol | 1.1.1.100, 2.3.1.-, 2.3.1.85 | 469599.3.peg.1448 or 469599.3.peg.261 or 469599.3.peg.704 or 469599.3.peg.820 | -
3HAD140: 3-hydroxyacyl-[acyl-carrier-protein] dehydratase (n-C14:0) | (R)-3-Hydroxytetradecanoyl-[acyl-carrier protein] -> Water + trans-Tetradec-2-enoyl-[acyl-carrier protein] | cytosol | 2.3.1.-, 2.3.1.85, 2.3.1.86 | 469599.3.peg.11 | -
3OAS10M11: 10-methyl-undecanoyl-ACPmalonyl-[acyl-carrier-protein] C-acyltransferase (decarboxylating) | 10-methyl-undecanoyl-ACP + proton + Malonyl-[acyl-carrier protein] -> 12-methyl-3-oxo-tridecanoyl-ACP + acyl carrier protein + carbon dioxide | cytosol | - | 469599.3.peg.808 and 469599.3.peg.811 | -
3OAR12M13: 12-methyl-3-oxo-tridecanoyl-ACPNADP+ oxidoreductase | 12-methyl-3-oxo-tridecanoyl-ACP + proton + Nicotinamide adenine dinucleotide phosphate - reduced <-> 12-methyl-3-hydroxy-tridecanoyl-ACP + Nicotinamide adenine dinucleotide phosphate | cytosol | - | 469599.3.peg.1448 or 469599.3.peg.261 or 469599.3.peg.704 or 469599.3.peg.820 | -
3HAD12M13: 12-methyl-3-hydroxy-tridecanoyl-ACP hydro-lyase | 12-methyl-3-hydroxy-tridecanoyl-ACP -> 12-methyl-trans-tridec-2-enoyl-ACP + Water | cytosol | - | 469599.3.peg.11 | -
3OAS10M12: 10-methyl-dodecanoyl-ACPmalonyl-[acyl-carrier-protein] C-acyltransferase (decarboxylating) | 10-methyl-dodecanoyl-ACP + proton + Malonyl-[acyl-carrier protein] -> 12-methyl-3-oxo-tetra-decanoyl-ACP + acyl carrier protein + carbon dioxide | cytosol | - | 469599.3.peg.808 and 469599.3.peg.811 | -
3OAR12M14: 12-methyl-3-oxo-tetra-decanoyl-ACPNADP+ oxidoreductase | 12-methyl-3-oxo-tetra-decanoyl-ACP + proton + Nicotinamide adenine dinucleotide phosphate - reduced <-> 12-methyl-3-hydroxy-tetra-decanoyl-ACP + Nicotinamide adenine dinucleotide phosphate | cytosol | - | 469599.3.peg.1448 or 469599.3.peg.261 or 469599.3.peg.704 or 469599.3.peg.820 | -
3HAD12M14: 12-methyl-3-hydroxy-tetra-decanoyl-ACP hydro-lyase | 12-methyl-3-hydroxy-tetra-decanoyl-ACP -> 12-methyl-trans-tetra-dec-2-enoyl-ACP + Water | cytosol | - | 469599.3.peg.11 | -
3OAS11M12: 11-methyl-dodecanoyl-ACPmalonyl-[acyl-carrier-protein] C-acyltransferase (decarboxylating) | 11-methyl-dodecanoyl-ACP + proton + Malonyl-[acyl-carrier protein] -> 13-methyl-3-oxo-tetra-decanoyl-ACP + acyl carrier protein + carbon dioxide | cytosol | - | 469599.3.peg.808 and 469599.3.peg.811 | -
3OAR13M14: 13-methyl-3-oxo-tetra-decanoyl-ACPNADP+ oxidoreductase | 13-methyl-3-oxo-tetra-decanoyl-ACP + proton + Nicotinamide adenine dinucleotide phosphate - reduced <-> 13-methyl-3-hydroxy-tetra-decanoyl-ACP + Nicotinamide adenine dinucleotide phosphate | cytosol | - | 469599.3.peg.1448 or 469599.3.peg.261 or 469599.3.peg.704 or 469599.3.peg.820 | -
3HAD13M14: 13-methyl-3-hydroxy-tetra-decanoyl-ACP hydro-lyase | 13-methyl-3-hydroxy-tetra-decanoyl-ACP -> 13-methyl-trans-tetra-dec-2-enoyl-ACP + Water | cytosol | - | 469599.3.peg.11 | -
3OAS120: 3-oxoacyl-[acyl-carrier-protein] synthase (n-C12:0) | Decanoyl-ACP (n-C10:0ACP) + proton + Malonyl-[acyl-carrier protein] -> 3-Oxododecanoyl-[acyl-carrier protein] + acyl carrier protein + carbon dioxide | cytosol | 2.3.1.86 | 469599.3.peg.808 and 469599.3.peg.811 | -
3OAR120: 3-oxoacyl-[acyl-carrier-protein] reductase (n-C12:0) | 3-Oxododecanoyl-[acyl-carrier protein] + proton + Nicotinamide adenine dinucleotide phosphate - reduced <-> (R)-3-Hydroxydodecanoyl-[acyl-carrier protein] + Nicotinamide adenine dinucleotide phosphate | cytosol | 1.1.1.100, 2.3.1.-, 2.3.1.85 | 469599.3.peg.1448 or 469599.3.peg.261 or 469599.3.peg.704 or 469599.3.peg.820 | -
3HAD120: 3-hydroxyacyl-[acyl-carrier-protein] dehydratase (n-C12:0) | (R)-3-Hydroxydodecanoyl-[acyl-carrier protein] -> Water + trans-Dodec-2-enoyl-[acyl-carrier protein] | cytosol | 2.3.1.-, 2.3.1.85, 2.3.1.86 | 469599.3.peg.11 | -
3OAS12M13: 12-methyl-tridecanoyl-ACPmalonyl-[acyl-carrier-protein] C-acyltransferase (decarboxylating) | 12-methyl-tridecanoyl-ACP + proton + Malonyl-[acyl-carrier protein] -> 14-methyl-3-oxo-pentadecanoyl-ACP + acyl carrier protein + carbon dioxide | cytosol | - | 469599.3.peg.808 and 469599.3.peg.811 | -
3OAR14M15: 14-methyl-3-oxo-pentadecanoyl-ACPNADP+ oxidoreductase | 14-methyl-3-oxo-pentadecanoyl-ACP + proton + Nicotinamide adenine dinucleotide phosphate - reduced <-> 14-methyl-3-hydroxy-pentadecanoyl-ACP + Nicotinamide adenine dinucleotide phosphate | cytosol | - | 469599.3.peg.1448 or 469599.3.peg.261 or 469599.3.peg.704 or 469599.3.peg.820 | -
3HAD14M15: 14-methyl-3-hydroxy-pentadecanoyl-ACP hydro-lyase | 14-methyl-3-hydroxy-pentadecanoyl-ACP -> 14-methyl-trans-pentadec-2-enoyl-ACP + Water | cytosol | - | 469599.3.peg.11 | -
3OAS12M14: 12-methyl-tetra-decanoyl-ACPmalonyl-[acyl-carrier-protein] C-acyltransferase (decarboxylating) | 12-methyl-tetra-decanoyl-ACP + proton + Malonyl-[acyl-carrier protein] -> 14-methyl-3-oxo-hexa-decanoyl-ACP + acyl carrier protein + carbon dioxide | cytosol | - | 469599.3.peg.808 and 469599.3.peg.811 | -
3OAR14M16: 14-methyl-3-oxo-hexa-decanoyl-ACPNADP+ oxidoreductase | 14-methyl-3-oxo-hexa-decanoyl-ACP + proton + Nicotinamide adenine dinucleotide phosphate - reduced <-> 14-methyl-3-hydroxy-hexa-decanoyl-ACP + Nicotinamide adenine dinucleotide phosphate | cytosol | - | 469599.3.peg.1448 or 469599.3.peg.261 or 469599.3.peg.704 or 469599.3.peg.820 | -
3HAD14M16: 14-methyl-3-hydroxy-hexa-decanoyl-ACP hydro-lyase | 14-methyl-3-hydroxy-hexa-decanoyl-ACP -> 14-methyl-trans-hexa-dec-2-enoyl-ACP + Water | cytosol | - | 469599.3.peg.11 | -
3OAS13M14: 13-methyl-tetra-decanoyl-ACPmalonyl-[acyl-carrier-protein] C-acyltransferase (decarboxylating) | 13-methyl-tetra-decanoyl-ACP + proton + Malonyl-[acyl-carrier protein] -> 15-methyl-3-oxo-hexa-decanoyl-ACP + acyl carrier protein + carbon dioxide | cytosol | - | 469599.3.peg.808 and 469599.3.peg.811 | -
3OAR15M16: 15-methyl-3-oxo-hexa-decanoyl-ACPNADP+ oxidoreductase | 15-methyl-3-oxo-hexa-decanoyl-ACP + proton + Nicotinamide adenine dinucleotide phosphate - reduced <-> 15-methyl-3-hydroxy-hexa-decanoyl-ACP + Nicotinamide adenine dinucleotide phosphate | cytosol | - | 469599.3.peg.1448 or 469599.3.peg.261 or 469599.3.peg.704 or 469599.3.peg.820 | -
3HAD15M16: 15-methyl-3-hydroxy-hexa-decanoyl-ACP hydro-lyase | 15-methyl-3-hydroxy-hexa-decanoyl-ACP -> 15-methyl-trans-hexa-dec-2-enoyl-ACP + Water | cytosol | - | 469599.3.peg.11 | -
3OAS160: 3-oxoacyl-[acyl-carrier-protein] synthase (n-C16:0) | proton + Malonyl-[acyl-carrier protein] + Myristoyl-ACP (n-C14:0ACP) -> 3-Oxohexadecanoyl-[acyl-carrier protein] + acyl carrier protein + carbon dioxide | cytosol | 2.3.1.86 | 469599.3.peg.808 and 469599.3.peg.811 | -
3OAR160: 3-oxoacyl-[acyl-carrier-protein] reductase (n-C16:0) | 3-Oxohexadecanoyl-[acyl-carrier protein] + proton + Nicotinamide adenine dinucleotide phosphate - reduced <-> R-3-hydroxypalmitoyl-[acyl-carrier protein] + Nicotinamide adenine dinucleotide phosphate | cytosol | 1.1.1.100, 2.3.1.-, 2.3.1.85 | 469599.3.peg.1448 or 469599.3.peg.261 or 469599.3.peg.704 or 469599.3.peg.820 | -
3HAD160: 3-hydroxyacyl-[acyl-carrier-protein] dehydratase (n-C16:0) | R-3-hydroxypalmitoyl-[acyl-carrier protein] -> Water + trans-Hexadec-2-enoyl-[acyl-carrier protein] | cytosol | 2.3.1.-, 2.3.1.85, 2.3.1.86 | 469599.3.peg.11 | -
3OAS180: 3-oxoacyl-[acyl-carrier-protein] synthase (n-C18:0) | proton + Malonyl-[acyl-carrier protein] + Palmitoyl-ACP (n-C16:0ACP) -> 3-Oxooctadecanoyl-[acyl-carrier protein] + acyl carrier protein + carbon dioxide | cytosol | 2.3.1.41 | 469599.3.peg.808 and 469599.3.peg.811 | -
3OAR180: 3-oxoacyl-[acyl-carrier-protein] reductase (n-C18:0) | 3-Oxooctadecanoyl-[acyl-carrier protein] + proton + Nicotinamide adenine dinucleotide phosphate - reduced <-> (R)-3-Hydroxyoctadecanoyl-[acyl-carrier protein] + Nicotinamide adenine dinucleotide phosphate | cytosol | 1.1.1.100 | 469599.3.peg.1448 or 469599.3.peg.261 or 469599.3.peg.704 or 469599.3.peg.820 | -
3HAD180: 3-hydroxyacyl-[acyl-carrier-protein] dehydratase (n-C18:0) | (R)-3-Hydroxyoctadecanoyl-[acyl-carrier protein] -> Water + trans-octadec-2-enoyl-[acyl-carrier protein] | cytosol | 2.3.1.-, 4.2.1.-, 4.2.1.61 | 469599.3.peg.11 | -
3OAS2M3: 2-methylpropionyl-ACPmalonyl-[acyl-carrier-protein] C-acyltransferase (decarboxylating) | 2-methylpropionyl-ACP,isobutyryl-ACP + proton + Malonyl-[acyl-carrier protein] -> 4-methyl-3-oxo-pentanoyl-ACP + acyl carrier protein + carbon dioxide | cytosol | - | 469599.3.peg.808 and 469599.3.peg.811 | -
3OAR4M5: 4-methyl-3-oxo-pentanoyl-ACPNADP+ oxidoreductase | 4-methyl-3-oxo-pentanoyl-ACP + proton + Nicotinamide adenine dinucleotide phosphate - reduced <-> 4-methyl-3-hydroxy-pentanoyl-ACP + Nicotinamide adenine dinucleotide phosphate | cytosol | - | 469599.3.peg.1448 or 469599.3.peg.261 or 469599.3.peg.704 or 469599.3.peg.820 | -
3HAD4M5: 4-methyl-3-hydroxy-pentanoyl-ACP hydro-lyase | 4-methyl-3-hydroxy-pentanoyl-ACP -> 4-methyl-trans-pent-2-enoyl-ACP + Water | cytosol | - | 469599.3.peg.11 | -
3OAS3M4: 3-methylbutanoyl-ACPmalonyl-[acyl-carrier-protein] C-acyltransferase (decarboxylating) | 3-methylbutanoyl-ACP,isovaleryl-ACP + proton + Malonyl-[acyl-carrier protein] -> 5-methyl-3-oxo-hexanoyl-ACP + acyl carrier protein + carbon dioxide | cytosol | - | 469599.3.peg.808 and 469599.3.peg.811 | -
3OAR5M6: 5-methyl-3-oxo-hexanoyl-ACPNADP+ oxidoreductase | 5-methyl-3-oxo-hexanoyl-ACP + proton + Nicotinamide adenine dinucleotide phosphate - reduced <-> 5-methyl-3-hydroxy-hexanoyl-ACP + Nicotinamide adenine dinucleotide phosphate | cytosol | - | 469599.3.peg.1448 or 469599.3.peg.261 or 469599.3.peg.704 or 469599.3.peg.820 | -
3HAD5M6: 5-methyl-3-hydroxy-hexanoyl-ACP hydro-lyase | 5-methyl-3-hydroxy-hexanoyl-ACP -> 5-methyl-trans-hex-2-enoyl-ACP + Water | cytosol | - | 469599.3.peg.11 | -
3OAS4M3O6: 4-methyl-3-oxo-hexanoyl-ACPmalonyl-[acyl-carrier-protein] C-acyltransferase (decarboxylating) | 2-methylbutanoyl-ACP,2-methylbutyryl-ACP + proton + Malonyl-[acyl-carrier protein] -> 4-methyl-3-oxo-hexanoyl-ACP + acyl carrier protein + carbon dioxide | cytosol | - | 469599.3.peg.808 and 469599.3.peg.811 | -
3OAR4M6: 4-methyl-3-oxo-hexanoyl-ACPNADP+ oxidoreductase | 4-methyl-3-oxo-hexanoyl-ACP + proton + Nicotinamide adenine dinucleotide phosphate - reduced <-> 4-methyl-3-hydroxy-hexanoyl-ACP + Nicotinamide adenine dinucleotide phosphate | cytosol | - | 469599.3.peg.1448 or 469599.3.peg.261 or 469599.3.peg.704 or 469599.3.peg.820 | -
3HAD4M6: 4-methyl-3-hydroxy-hexanoyl-ACP hydro-lyase | 4-methyl-3-hydroxy-hexanoyl-ACP -> 4-methyl-trans-hex-2-enoyl-ACP + Water | cytosol | - | 469599.3.peg.11 | -
3OAS4M5: 4-methyl-pentanoyl-ACPmalonyl-[acyl-carrier-protein] C-acyltransferase (decarboxylating) | 4-methyl-pentanoyl-ACP + proton + Malonyl-[acyl-carrier protein] -> 6-methyl-3-oxo-heptanoyl-ACP + acyl carrier protein + carbon dioxide | cytosol | - | 469599.3.peg.808 and 469599.3.peg.811 | -
3OAR6M7: 6-methyl-3-oxo-heptanoyl-ACPNADP+ oxidoreductase | 6-methyl-3-oxo-heptanoyl-ACP + proton + Nicotinamide adenine dinucleotide phosphate - reduced <-> 6-methyl-3-hydroxy-heptanoyl-ACP + Nicotinamide adenine dinucleotide phosphate | cytosol | - | 469599.3.peg.1448 or 469599.3.peg.261 or 469599.3.peg.704 or 469599.3.peg.820 | -
3HAD6M7: 6-methyl-3-hydroxy-heptanoyl-ACP hydro-lyase | 6-methyl-3-hydroxy-heptanoyl-ACP -> 6-methyl-trans-hept-2-enoyl-ACP + Water | cytosol | - | 469599.3.peg.11 | -
3OAS4M6: 4-methyl-hexanoyl-ACPmalonyl-[acyl-carrier-protein] C-acyltransferase (decarboxylating) | 4-methyl-hexanoyl-ACP + proton + Malonyl-[acyl-carrier protein] -> 6-methyl-3-oxo-octanoyl-ACP + acyl carrier protein + carbon dioxide | cytosol | - | 469599.3.peg.808 and 469599.3.peg.811 | -
3OAR6M8: 6-methyl-3-oxo-octanoyl-ACPNADP+ oxidoreductase | 6-methyl-3-oxo-octanoyl-ACP + proton + Nicotinamide adenine dinucleotide phosphate - reduced <-> 6-methyl-3-hydroxy-octanoyl-ACP + Nicotinamide adenine dinucleotide phosphate | cytosol | - | 469599.3.peg.1448 or 469599.3.peg.261 or 469599.3.peg.704 or 469599.3.peg.820 | -
3HAD6M8: 6-methyl-3-hydroxy-octanoyl-ACP hydro-lyase | 6-methyl-3-hydroxy-octanoyl-ACP -> 6-methyl-trans-oct-2-enoyl-ACP + Water | cytosol | - | 469599.3.peg.11 | -
3OAS5M6: 5-methyl-hexanoyl-ACPmalonyl-[acyl-carrier-protein] C-acyltransferase (decarboxylating) | 5-methyl-hexanoyl-ACP + proton + Malonyl-[acyl-carrier protein] -> 7-methyl-3-oxo-octanoyl-ACP + acyl carrier protein + carbon dioxide | cytosol | - | 469599.3.peg.808 and 469599.3.peg.811 | -
3OAR7M8: 7-methyl-3-oxo-octanoyl-ACPNADP+ oxidoreductase | 7-methyl-3-oxo-octanoyl-ACP + proton + Nicotinamide adenine dinucleotide phosphate - reduced <-> 7-methyl-3-hydroxy-octanoyl-ACP + Nicotinamide adenine dinucleotide phosphate | cytosol | - | 469599.3.peg.1448 or 469599.3.peg.261 or 469599.3.peg.704 or 469599.3.peg.820 | -
3HAD7M8: 7-methyl-3-hydroxy-octanoyl-ACP hydro-lyase | 7-methyl-3-hydroxy-octanoyl-ACP -> 7-methyl-trans-oct-2-enoyl-ACP + Water | cytosol | - | 469599.3.peg.11 | -
3OAS60: 3-oxoacyl-[acyl-carrier-protein] synthase (n-C6:0) | Butyryl-ACP (n-C4:0ACP) + proton + Malonyl-[acyl-carrier protein] -> 3-Oxohexanoyl-[acyl-carrier protein] + acyl carrier protein + carbon dioxide | cytosol | 2.3.1.86 | 469599.3.peg.808 and 469599.3.peg.811 | -
3OAR60: 3-oxoacyl-[acyl-carrier-protein] reductase (n-C6:0) | 3-Oxohexanoyl-[acyl-carrier protein] + proton + Nicotinamide adenine dinucleotide phosphate - reduced <-> (R)-3-Hydroxyhexanoyl-[acyl-carrier protein] + Nicotinamide adenine dinucleotide phosphate | cytosol | 1.1.1.100, 2.3.1.-, 2.3.1.85 | 469599.3.peg.1448 or 469599.3.peg.261 or 469599.3.peg.704 or 469599.3.peg.820 | -
3HAD60: 3-hydroxyacyl-[acyl-carrier-protein] dehydratase (n-C6:0) | (R)-3-Hydroxyhexanoyl-[acyl-carrier protein] -> Water + trans-Hex-2-enoyl-[acyl-carrier protein] | cytosol | 2.3.1.-, 2.3.1.85, 2.3.1.86 | 469599.3.peg.11 | -
3OAS6M7: 6-methyl-heptanoyl-ACPmalonyl-[acyl-carrier-protein] C-acyltransferase (decarboxylating) | 6-methyl-heptanoyl-ACP + proton + Malonyl-[acyl-carrier protein] -> 8-methyl-3-oxo-nonanoyl-ACP + acyl carrier protein + carbon dioxide | cytosol | - | 469599.3.peg.808 and 469599.3.peg.811 | -
3OAR8M9: 8-methyl-3-oxo-nonanoyl-ACPNADP+ oxidoreductase | 8-methyl-3-oxo-nonanoyl-ACP + proton + Nicotinamide adenine dinucleotide phosphate - reduced <-> 8-methyl-3-hydroxy-nonanoyl-ACP + Nicotinamide adenine dinucleotide phosphate | cytosol | - | 469599.3.peg.1448 or 469599.3.peg.261 or 469599.3.peg.704 or 469599.3.peg.820 | -
3HAD8M9: 8-methyl-3-hydroxy-nonanoyl-ACP hydro-lyase | 8-methyl-3-hydroxy-nonanoyl-ACP -> 8-methyl-trans-non-2-enoyl-ACP + Water | cytosol | - | 469599.3.peg.11 | -
3OAS6M8: 6-methyl-octanoyl-ACPmalonyl-[acyl-carrier-protein] C-acyltransferase (decarboxylating) | 6-methyl-octanoyl-ACP + proton + Malonyl-[acyl-carrier protein] -> 8-methyl-3-oxo-decanoyl-ACP + acyl carrier protein + carbon dioxide | cytosol | - | 469599.3.peg.808 and 469599.3.peg.811 | -
3OAR8M10: 8-methyl-3-oxo-decanoyl-ACPNADP+ oxidoreductase | 8-methyl-3-oxo-decanoyl-ACP + proton + Nicotinamide adenine dinucleotide phosphate - reduced <-> 8-methyl-3-hydroxy-decanoyl-ACP + Nicotinamide adenine dinucleotide phosphate | cytosol | - | 469599.3.peg.1448 or 469599.3.peg.261 or 469599.3.peg.704 or 469599.3.peg.820 | -
3HAD8M10: 8-methyl-3-hydroxy-decanoyl-ACP hydro-lyase | 8-methyl-3-hydroxy-decanoyl-ACP -> 8-methyl-trans-dec-2-enoyl-ACP + Water | cytosol | - | 469599.3.peg.11 | -
3OAS7M8: 7-methyl-octanoyl-ACPmalonyl-[acyl-carrier-protein] C-acyltransferase (decarboxylating) | 7-methyl-octanoyl-ACP + proton + Malonyl-[acyl-carrier protein] -> 9-methyl-3-oxo-decanoyl-ACP + acyl carrier protein + carbon dioxide | cytosol | - | 469599.3.peg.808 and 469599.3.peg.811 | -
3OAR9M10: 9-methyl-3-oxo-decanoyl-ACPNADP+ oxidoreductase | 9-methyl-3-oxo-decanoyl-ACP + proton + Nicotinamide adenine dinucleotide phosphate - reduced <-> 9-methyl-3-hydroxy-decanoyl-ACP + Nicotinamide adenine dinucleotide phosphate | cytosol | - | 469599.3.peg.1448 or 469599.3.peg.261 or 469599.3.peg.704 or 469599.3.peg.820 | -
3HAD9M10: 9-methyl-3-hydroxy-decanoyl-ACP hydro-lyase | 9-methyl-3-hydroxy-decanoyl-ACP -> 9-methyl-trans-dec-2-enoyl-ACP + Water | cytosol | - | 469599.3.peg.11 | -
3OAS80: 3-oxoacyl-[acyl-carrier-protein] synthase (n-C8:0) | proton + Hexanoyl-ACP (n-C6:0ACP) + Malonyl-[acyl-carrier protein] -> 3-Oxooctanoyl-[acyl-carrier protein] + acyl carrier protein + carbon dioxide | cytosol | 2.3.1.86 | 469599.3.peg.808 and 469599.3.peg.811 | -
3OAR80: 3-oxoacyl-[acyl-carrier-protein] reductase (n-C8:0) | 3-Oxooctanoyl-[acyl-carrier protein] + proton + Nicotinamide adenine dinucleotide phosphate - reduced <-> (R)-3-Hydroxyoctanoyl-[acyl-carrier protein] + Nicotinamide adenine dinucleotide phosphate | cytosol | 1.1.1.100, 2.3.1.-, 2.3.1.85 | 469599.3.peg.1448 or 469599.3.peg.261 or 469599.3.peg.704 or 469599.3.peg.820 | -
3HAD80: 3-hydroxyacyl-[acyl-carrier-protein] dehydratase (n-C8:0) | (R)-3-Hydroxyoctanoyl-[acyl-carrier protein] -> Water + trans-Oct-2-enoyl-[acyl-carrier protein] | cytosol | 2.3.1.-, 2.3.1.85, 2.3.1.86 | 469599.3.peg.11 | -
3OAS8M10: 8-methyl-decanoyl-ACPmalonyl-[acyl-carrier-protein] C-acyltransferase (decarboxylating) | 8-methyl-decanoyl-ACP + proton + Malonyl-[acyl-carrier protein] -> 10-methyl-3-oxo-dodecanoyl-ACP + acyl carrier protein + carbon dioxide | cytosol | - | 469599.3.peg.808 and 469599.3.peg.811 | -
3OAR10M12: 10-methyl-3-oxo-dodecanoyl-ACPNADP+ oxidoreductase | 10-methyl-3-oxo-dodecanoyl-ACP + proton + Nicotinamide adenine dinucleotide phosphate - reduced <-> 10-methyl-3-hydroxy-dodecanoyl-ACP + Nicotinamide adenine dinucleotide phosphate | cytosol | - | 469599.3.peg.1448 or 469599.3.peg.261 or 469599.3.peg.704 or 469599.3.peg.820 | -
3HAD10M12: 10-methyl-3-hydroxy-dodecanoyl-ACP hydro-lyase | 10-methyl-3-hydroxy-dodecanoyl-ACP -> 10-methyl-trans-dodec-2-enoyl-ACP + Water | cytosol | - | 469599.3.peg.11 | -
3OAS8M9: 8-methyl-nonanoyl-ACPmalonyl-[acyl-carrier-protein] C-acyltransferase (decarboxylating) | 8-methyl-nonanoyl-ACP + proton + Malonyl-[acyl-carrier protein] -> 10-methyl-3-oxo-undecanoyl-ACP + acyl carrier protein + carbon dioxide | cytosol | - | 469599.3.peg.808 and 469599.3.peg.811 | -
3OAR10M11: 10-methyl-3-oxo-undecanoyl-ACPNADP+ oxidoreductase | 10-methyl-3-oxo-undecanoyl-ACP + proton + Nicotinamide adenine dinucleotide phosphate - reduced <-> 10-methyl-3-hydroxy-undecanoyl-ACP + Nicotinamide adenine dinucleotide phosphate | cytosol | - | 469599.3.peg.1448 or 469599.3.peg.261 or 469599.3.peg.704 or 469599.3.peg.820 | -
3HAD10M11: 10-methyl-3-hydroxy-undecanoyl-ACP hydro-lyase | 10-methyl-3-hydroxy-undecanoyl-ACP -> 10-methyl-trans-undec-2-enoyl-ACP + Water | cytosol | - | 469599.3.peg.11 | -
3OAS9M10: 9-methyl-decanoyl-ACPmalonyl-[acyl-carrier-protein] C-acyltransferase (decarboxylating) | 9-methyl-decanoyl-ACP + proton + Malonyl-[acyl-carrier protein] -> 11-methyl-3-oxo-dodecanoyl-ACP + acyl carrier protein + carbon dioxide | cytosol | - | 469599.3.peg.808 and 469599.3.peg.811 | -
3OAR11M12: 11-methyl-3-oxo-dodecanoyl-ACPNADP+ oxidoreductase | 11-methyl-3-oxo-dodecanoyl-ACP + proton + Nicotinamide adenine dinucleotide phosphate - reduced <-> 11-methyl-3-hydroxy-dodecanoyl-ACP + Nicotinamide adenine dinucleotide phosphate | cytosol | - | 469599.3.peg.1448 or 469599.3.peg.261 or 469599.3.peg.704 or 469599.3.peg.820 | -
3HAD11M12: 11-methyl-3-hydroxy-dodecanoyl-ACP hydro-lyase | 11-methyl-3-hydroxy-dodecanoyl-ACP -> 11-methyl-trans-dodec-2-enoyl-ACP + Water | cytosol | - | 469599.3.peg.11 | -
ECOAH1R: 3-hydroxyacyl-CoA ((R)-3-hydroxybutanoyl-CoA) | (R)-3-hydroxybutanoyl-CoA(4-) <-> crotonoyl-CoA(4-) + Water | cytosol | - | 469599.3.peg.271 | -
ECOAH1: 3-hydroxyacyl-CoA dehydratase (3-hydroxybutanoyl-CoA) | (S)-3-hydroxybutanoyl-CoA(4-) <-> crotonoyl-CoA(4-) + Water | cytosol | 4.2.1.150, 4.2.1.17, 4.2.1.55 | - | -
FACOAL140: fatty-acid--CoA ligase (tetradecanoate) | ATP + Coenzyme A + tetradecanoate (n-C14:0) <-> AMP + Diphosphate + Tetradecanoyl-CoA (n-C14:0CoA) | cytosol | - | 469599.3.peg.731 | -
FACOAL160: fatty-acid--CoA ligase (hexadecanoate) | ATP + Coenzyme A + Hexadecanoate (n-C16:0) <-> AMP + Palmitoyl-CoA (n-C16:0CoA) + Diphosphate | cytosol | 6.2.1.3 | 469599.3.peg.731 | -
FACOAL161: Fatty-Acid- Coenzyme A Ligase (Hexadecenoate) | ATP + Coenzyme A + Hexadecenoate (n-C16:1) <-> AMP + Hexadecenoyl-CoA (n-C16:1CoA) + Diphosphate | cytosol | - | 469599.3.peg.731 | -
FACOAL180: fatty-acid--CoA ligase (octadecanoate) | ATP + Coenzyme A + octadecanoate (n-C18:0) <-> AMP + Diphosphate + Stearoyl-CoA (n-C18:0CoA) | cytosol | 6.2.1.3 | 469599.3.peg.731 | -
FACOAL181: fatty-acid--CoA ligase (octadecenoate) | ATP + Coenzyme A + octadecenoate (n-C18:1) <-> AMP + Octadecenoyl-CoA (n-C18:1CoA) + Diphosphate | cytosol | - | 469599.3.peg.731 | -
FACOALAI15: fatty-acid--CoA ligase (ANTEISO15) | ATP + Coenzyme A + Fatty acid (Anteiso-C15:0) <-> fa4coa,Anteiso-C15:0 CoA Anteisopentadecanoyl-CoA + AMP + Diphosphate | cytosol | - | 469599.3.peg.731 | -
FACOALAI17: fatty-acid--CoA ligase (ANTEISO17) | ATP + Coenzyme A + Fatty acid (Anteiso-C17:0) <-> fa12coa,Anteiso-C17:0 CoA Anteisoheptadecanoyl-CoA + AMP + Diphosphate | cytosol | - | 469599.3.peg.731 | -
FACOALI14: fatty-acid--CoA ligase (ISO14) | ATP + Coenzyme A + Fatty acid (Iso-C14:0) <-> AMP + fa1coa,Iso-C14:0 CoA Isotetradecanoyl-CoA + Diphosphate | cytosol | - | 469599.3.peg.731 | -
FACOALI15: fatty-acid--CoA ligase (ISO15) | ATP + Coenzyme A + Fatty acid (Iso-C15:0) <-> AMP + fa3coa,Iso-C15:0 CoA Isopentadecanoyl-CoA + Diphosphate | cytosol | - | 469599.3.peg.731 | -
FACOALI16: fatty-acid--CoA ligase (ISO16) | ATP + Coenzyme A + Fatty acid (iso-C16:0) <-> AMP + fa6coa,Iso-C16:0 CoA Isohexadecanoyl-CoA + Diphosphate | cytosol | - | 469599.3.peg.731 | -
FACOALI17: fatty-acid--CoA ligase (ISO17) | ATP + Coenzyme A + Fatty acid (Iso-C17:0) <-> AMP + fa11coa, Iso-C17:0 CoA Isoheptadecanoyl-CoA + Diphosphate | cytosol | - | 469599.3.peg.731 | -
HACD1: 3-hydroxyacyl-CoA dehydrogenase (acetoacetyl-CoA) | Acetoacetyl-CoA + proton + Nicotinamide adenine dinucleotide - reduced <-> (S)-3-hydroxybutanoyl-CoA(4-) + Nicotinamide adenine dinucleotide | cytosol | 1.1.1.35 | 469599.3.peg.272 | -
HACD2: 3-hydroxyacyl-CoA dehydrogenase (3-oxohexanoyl-CoA) | 3-Oxohexanoyl-CoA + proton + Nicotinamide adenine dinucleotide - reduced <-> (S)-3-Hydroxyhexanoyl-CoA + Nicotinamide adenine dinucleotide | cytosol | 1.1.1.211, 1.1.1.35 | 469599.3.peg.272 | -
HACD3: 3-hydroxyacyl-CoA dehydrogenase (3-oxooctanoyl-CoA) | 3-Oxooctanoyl-CoA + proton + Nicotinamide adenine dinucleotide - reduced <-> (S)-3-Hydroxyoctanoyl-CoA + Nicotinamide adenine dinucleotide | cytosol | 1.1.1.211, 1.1.1.35 | 469599.3.peg.272 | -
HACD4: 3-hydroxyacyl-CoA dehydrogenase (3-oxodecanoyl-CoA) | 3-Oxodecanoyl-CoA + proton + Nicotinamide adenine dinucleotide - reduced <-> (S)-3-Hydroxydecanoyl-CoA + Nicotinamide adenine dinucleotide | cytosol | 1.1.1.211, 1.1.1.35 | 469599.3.peg.272 | -
HACD5: 3-hydroxyacyl-CoA dehydrogenase (3-oxododecanoyl-CoA) | 3-Oxododecanoyl-CoA + proton + Nicotinamide adenine dinucleotide - reduced <-> (S)-3-Hydroxydodecanoyl-CoA + Nicotinamide adenine dinucleotide | cytosol | 1.1.1.211, 1.1.1.35 | 469599.3.peg.272 | -
HACD6: 3-hydroxyacyl-CoA dehydrogenase (3-oxotetradecanoyl-CoA) | 3-Oxotetradecanoyl-CoA + proton + Nicotinamide adenine dinucleotide - reduced <-> (S)-3-Hydroxytetradecanoyl-CoA + Nicotinamide adenine dinucleotide | cytosol | 1.1.1.211, 1.1.1.35 | 469599.3.peg.272 | -
HACD7: 3-hydroxyacyl-CoA dehydrogenase (3-oxohexadecanoyl-CoA) | 3-oxopalmitoyl-CoA(4-) + proton + Nicotinamide adenine dinucleotide - reduced <-> (S)-3-Hydroxyhexadecanoyl-CoA + Nicotinamide adenine dinucleotide | cytosol | 1.1.1.211, 1.1.1.35 | 469599.3.peg.272 | -
HACD9: 3-hydroxyacyl-CoA dehydrogenase (2-Methylacetoacetyl-CoA) | (2S,3S)-3-hydroxy-2-methylbutanoyl-CoA(4-) + Nicotinamide adenine dinucleotide <-> 2-methylacetoacetyl-CoA(4-) + proton + Nicotinamide adenine dinucleotide - reduced | cytosol | 1.1.1.178, 1.1.1.35 | 469599.3.peg.272 | -
HADPCOADH3: 3-hydroxyadipyl-CoA dehydrogenase (NADH) | (3S)-3-Hydroxyadipyl-CoA + Nicotinamide adenine dinucleotide -> proton + Nicotinamide adenine dinucleotide - reduced + 3-Oxoadipyl-CoA | cytosol | 1.1.1.157, 1.1.1.35 | 469599.3.peg.272 | -
KAS14: beta-ketoacyl-ACP synthase | Acetyl-ACP + proton + Malonyl-[acyl-carrier protein] -> acyl carrier protein + Acetoacetyl-ACP + carbon dioxide | cytosol | 2.3.1.-, 2.3.1.179, 2.3.1.180 | 469599.3.peg.808 and 469599.3.peg.811 | -
3OAR40: 3-oxoacyl-[acyl-carrier-protein] reductase (n-C4:0) | Acetoacetyl-ACP + proton + Nicotinamide adenine dinucleotide phosphate - reduced <-> (3R)-3-Hydroxyacyl-[acyl-carrier protein] + Nicotinamide adenine dinucleotide phosphate | cytosol | 1.1.1.100 | 469599.3.peg.1448 or 469599.3.peg.261 or 469599.3.peg.704 or 469599.3.peg.820 | -
3HAD40: 3-hydroxyacyl-[acyl-carrier-protein] dehydratase (n-C4:0) | (3R)-3-Hydroxyacyl-[acyl-carrier protein] -> But-2-enoyl-[acyl-carrier protein] + Water | cytosol | 4.2.1.58 | 469599.3.peg.11 | -
KAS_HP: 3-hydroxy-palmetoyl-ACP synthesis | 2 proton + Malonyl-[acyl-carrier protein] + Myristoyl-ACP (n-C14:0ACP) + Nicotinamide adenine dinucleotide phosphate - reduced -> R-3-hydroxypalmitoyl-[acyl-carrier protein] + acyl carrier protein + carbon dioxide + Nicotinamide adenine dinucleotide phosphate | cytosol | - | - | -